One subsystem of Path2Models BMID000000142659, a genome-scale metabolic model of Escherichia coli O83:H1 (strain NRG 857C / AIEC): 20 reactions and 30 genes.
The model assigns no subsystems; reactions are grouped by the KEGG pathway of their KEGG reaction, so a group may be only a fragment of its pathway. Arrows are two-way because the pipeline did not curate directions.

- sedoheptulose 7-phosphate(2-) <-> D-glycero-beta-D-manno-heptose 7-phosphate in the intracellular. D-glycero-beta-D-manno-heptose-7-phosphate aldose-ketose-isomerase (EC 5.3.1.28), encoded by NRG857_01225. KEGG R05645.
- H(+) + D-glycero-beta-D-manno-heptose 1,7-bisphosphate + ADP <-> D-glycero-beta-D-manno-heptose 7-phosphate + ATP in the intracellular. ATP:D-glycero-beta-D-manno-heptose 7-phosphate 1-phosphotransferase (EC 2.7.1.167), encoded by NRG857_15200. KEGG R05646.
- D-glycero-beta-D-manno-heptose 1,7-bisphosphate + H2O <-> D-glycero-beta-D-manno-heptose 1-phosphate + phosphate in the intracellular. D-glycero-beta-D-manno-heptose 1,7-bisphosphate 7-phosphohydrolase (EC 3.1.3.82), encoded by NRG857_01025 or MetaCyc_GI9V_204_MONOMER. KEGG R05647.
- H(+) + D-glycero-beta-D-manno-heptose 1-phosphate + ATP <-> diphosphate(3-) + ADP-D-glycero-D-manno-heptose(2-) in the intracellular. ATP:D-glycero-beta-D-manno-heptose 1-phosphate adenylyltransferase (EC 2.7.7.70), encoded by NRG857_15200 or MetaCyc_GI9V_3078_MONOMER. KEGG R05644.
- ADP-D-glycero-D-manno-heptose(2-) <-> ADP-L-glycero-beta-D-manno-heptose in the intracellular. ADP-D-glycero-D-manno-heptose 6-epimerase (EC 5.1.3.20), encoded by NRG857_18000 or MetaCyc_GI9V_3648_MONOMER. KEGG R05176.
- H(+) + diphosphate(3-) + CMP-3-deoxy-D-manno-octulosonate <-> CTP(3-) + 3-deoxy-D-manno-octulosonate in the intracellular. CTP:3-deoxy-D-manno-octulosonate cytidylyltransferase (EC 2.7.7.38), encoded by NRG857_04185 or NRG857_14600 or MetaCyc_GI9V_858_MONOMER or MetaCyc_GI9V_2958_MONOMER. KEGG R03351.
- phosphate + 3-deoxy-D-manno-octulosonate <-> 8-phosphonato-3-deoxy-D-manno-oct-2-ulosonate(3-) + H2O in the intracellular. 3-Deoxy-D-manno-octulosonate-8-phosphate 8-phosphohydrolase (EC 3.1.3.45), encoded by NRG857_15860 or MetaCyc_GI9V_3213_MONOMER. KEGG R03350.
- D-arabinose 5-phosphate + H2O + phosphoenolpyruvate <-> 8-phosphonato-3-deoxy-D-manno-oct-2-ulosonate(3-) + phosphate in the intracellular. phosphoenolpyruvate:D-arabinose-5-phosphate C-(1-carboxyvinyl)transferase (phosphate-hydrolysing, 2-carboxy-2-oxoethyl-forming) (EC 2.5.1.55, 4.1.2.16), encoded by NRG857_06220 or MetaCyc_GI9V_1267_MONOMER. KEGG R03254.
- holo-[acyl-carrier protein] + Kdo2-lipid A(6-) <-> (KDO)2-(lauroyl)-lipid IVA + myristoyl-[acyl-carrier protein] in the intracellular. R05075 (EC 2.3.1.-), encoded by NRG857_09300. KEGG R05075.
- (KDO)2-(lauroyl)-lipid IVA + holo-[acyl-carrier protein] <-> a dodecanoyl-[acp] + (KDO)2-lipid IVA in the intracellular. R05146 (EC 2.3.1.-), encoded by NRG857_05080 or MetaCyc_GI9V_1038_MONOMER. KEGG R05146.
- H(+) + CMP + (KDO)2-lipid IVA <-> (KDO)-lipid IVA + CMP-3-deoxy-D-manno-octulosonate in the intracellular. CMP-3-deoxy-D-manno-oct-2-ulosonate:(KDO)-lipid IVA 3-deoxy-D-manno-oct-2-ulosonate transferase (EC 2.4.99.13), encoded by NRG857_18060 or MetaCyc_GI9V_3660_MONOMER. KEGG R05074, R06285.
- H(+) + (KDO)-lipid IVA + CMP <-> lipid IVA(4-) + CMP-3-deoxy-D-manno-octulosonate in the intracellular. CMP-3-deoxy-D-manno-oct-2-ulosonate:lipid IVA 3-deoxy-D-manno-oct-2-ulosonate transferase (EC 2.4.99.12), encoded by NRG857_18060 or MetaCyc_GI9V_3660_MONOMER. KEGG R04658.
- H(+) + lipid IVA(4-) + ADP <-> lipid A disaccharide + ATP in the intracellular. ATP:2,3,2',3'-tetrakis(3-hydroxytetradecanoyl)-D-glucosaminyl-beta-D-1,6-glucosaminyl-alpha-phosphate 4-O'-phosphotransferase (EC 2.7.1.130), encoded by NRG857_04170 or MetaCyc_GI9V_855_MONOMER. KEGG R04657.
- H(+) + lipid A disaccharide + UDP <-> UDP-2,3-bis(3-hydroxytetradecanoyl)-D-glucosamine(2-) + lipid X(2-) in the intracellular. UDP-2,3-bis(3-hydroxytetradecanoyl)glucosamine:2,3-bis-(3-hydroxytetradecanoyl)-alpha-D-glucosaminyl-1-phosphate 2,3-bis(3-hydroxytetradecanoyl)-glucosaminyltransferase (EC 2.4.1.182), encoded by NRG857_00930 or MetaCyc_GI9V_185_MONOMER. KEGG R04606.
- 2 H(+) + lipid X(2-) + UMP(2-) <-> UDP-2,3-bis(3-hydroxytetradecanoyl)-D-glucosamine(2-) + H2O in the intracellular. UDP-2,3-bis[(3R)-3-hydroxymyristoyl]-alpha-D-glucosamine 2,3-bis[(3R)-3-hydroxymyristoyl]-beta-D-glucosaminyl 1-phosphate phosphohydrolase (EC 3.6.1.54), encoded by NRG857_02485 or MetaCyc_GI9V_504_MONOMER. KEGG R04549.
- UDP-2,3-bis(3-hydroxytetradecanoyl)-D-glucosamine(2-) + holo-[acyl-carrier protein] <-> (3R)-3-Hydroxytetradecanoyl-[acyl-carrier protein] + UDP-3-O-[(3R)-3-hydroxytetradecanoyl]-D-glucosamine(1-) in the intracellular. (3R)-3-hydroxymyristoyl-[acyl-carrier protein]:UDP-3-O-[(3R)-3-hydroxymyristoyl]-alpha-D-glucosamine N-acetyltransferase (EC 2.3.1.191), encoded by NRG857_00915. KEGG R04550.
- UDP-3-O-[(3R)-3-hydroxytetradecanoyl]-N-acetyl-alpha-D-glucosamine + holo-[acyl-carrier protein] <-> (3R)-3-Hydroxytetradecanoyl-[acyl-carrier protein] + UDP-N-acetyl-alpha-D-glucosamine(2-) in the intracellular. (R)-3-Hydroxytetradecanoly-[acyl-carrier-protein]:UDP-N-acetyl-glucosamine 3-O-(3-hydroxytetradecanoyl)transferase (EC 2.3.1.129), encoded by NRG857_00925. KEGG R04567.
- H2O + UDP-3-O-[(3R)-3-hydroxytetradecanoyl]-N-acetyl-alpha-D-glucosamine <-> UDP-3-O-[(3R)-3-hydroxytetradecanoyl]-D-glucosamine(1-) + acetate in the intracellular. UDP-3-O-[(3R)-3-hydroxymyristoyl]-N-acetylglucosamine amidohydrolase (EC 3.5.1.108), encoded by NRG857_00490 or MetaCyc_GI9V_97_MONOMER. KEGG R04587.
- H2O + D-glycero-alpha-D-manno-heptose 1,7-bisphosphate <-> D-glycero-alpha-D-manno-heptose 1-phosphate + phosphate in the intracellular. D-glycero-alpha-D-manno-heptose 1,7-bisphosphate 7-phosphohydrolase (EC 3.1.3.83), encoded by NRG857_01025. KEGG R09771.
- sedoheptulose 7-phosphate(2-) <-> D-glycero-alpha-D-manno-heptose 7-phosphate in the intracellular. D-glycero-alpha-D-manno-heptose 7-phosphate aldose-ketose-isomerase (EC 5.3.1.28), encoded by NRG857_01225. KEGG R09769.

Subsystem: Lipopolysaccharide biosynthesis